A KEGG organism pathway
Organism: Bifidobacterium animalis subsp. lactis Bi-07 (Prokaryotes > Bacteria > Actinomycetota > Bifidobacterium)
Projected from a reference pathway through KEGG orthologs, so not all of it need apply to this organism.

Reaction sequence 1 (genes listed for only part of it)
1) Pantothenate => D-4'-Phosphopantothenate. ATP + Pantothenate <=> ADP + D-4'-Phosphopantothenate (R03018, EC 2.7.1.33). Catalysed by type III pantothenate kinase: W91_0580.
2) D-4'-Phosphopantothenate => (R)-4'-Phosphopantothenoyl-L-cysteine. Reaction R04230 or R04231. No gene is listed for this step.
3) (R)-4'-Phosphopantothenoyl-L-cysteine => Pantetheine 4'-phosphate. Reaction R03269. No gene is listed for this step.
4) Pantetheine 4'-phosphate <=> Dephospho-CoA. ATP + Pantetheine 4'-phosphate <=> Diphosphate + Dephospho-CoA (R03035, EC 2.7.7.3). Catalysed by pantetheine-phosphate adenylyltransferase: W91_0288.
5) Dephospho-CoA => CoA. ATP + Dephospho-CoA <=> ADP + CoA (R00130, EC 2.7.1.24). Catalysed by dephospho-CoA kinase: W91_1011.

Further reactions
- 2-Dehydropantoate <=> (R)-Pantoate. (R)-Pantoate + NADP+ <=> 2-Dehydropantoate + NADPH + H+ (R02472, EC 1.1.1.169). Catalysed by 2-dehydropantoate 2-reductase: W91_1308.
- L-Valine <=> 3-Methyl-2-oxobutanoic acid. L-Valine + 2-Oxoglutarate <=> 3-Methyl-2-oxobutanoic acid + L-Glutamate (R01214, EC 2.6.1.42). Catalysed by branched-chain amino acid aminotransferase: W91_0920.
- CoA + Apo-[acyl-carrier protein] => Acyl-carrier protein + Adenosine 3',5'-bisphosphate. CoA + Apo-[acyl-carrier protein] <=> Adenosine 3',5'-bisphosphate + Acyl-carrier protein (R01625, EC 2.7.8.7). Catalysed by holo-[acyl-carrier protein] synthase: W91_0330.
- Pyruvate => (S)-2-Acetolactate. (S)-2-Acetolactate + CO2 <=> 2 Pyruvate (R00226, EC 2.2.1.6). Catalysed by acetolactate synthase I/II/III large subunit: W91_0283; acetolactate synthase I/III small subunit: W91_0282.
- (S)-2-Acetolactate => (R)-2,3-Dihydroxy-3-methylbutanoate. (R)-2,3-Dihydroxy-3-methylbutanoate + NADP+ <=> (S)-2-Acetolactate + NADPH + H+ (R04439, EC 1.1.1.86). Catalysed by ketol-acid reductoisomerase: W91_0147.
- (R)-2,3-Dihydroxy-3-methylbutanoate => 3-Methyl-2-oxobutanoic acid. (R)-2,3-Dihydroxy-3-methylbutanoate <=> 3-Methyl-2-oxobutanoic acid + H2O (R04441, EC 4.2.1.9). Catalysed by dihydroxy-acid dehydratase: W91_0654.
- Pantetheine => Pantetheine 4'-phosphate. ATP + Pantetheine <=> ADP + Pantetheine 4'-phosphate (R02971, EC 2.7.1.33). Catalysed by type III pantothenate kinase: W91_0580.
- N-((R)-Pantothenoyl)-L-cysteine => (R)-4'-Phosphopantothenoyl-L-cysteine. ATP + N-((R)-Pantothenoyl)-L-cysteine <=> ADP + (R)-4'-Phosphopantothenoyl-L-cysteine (R04391, EC 2.7.1.33). Catalysed by type III pantothenate kinase: W91_0580.

The pathway described above: Pantothenate and CoA biosynthesis - Bifidobacterium animalis subsp. lactis Bi-07
KEGG pathway bls00770
Class: Metabolism > Metabolism of cofactors and vitamins

Modules complete in this genome
- Valine/isoleucine biosynthesis, pyruvate => valine / 2-oxobutanoate => isoleucine (M00019)
